One subsystem of ecModel_batch (SysBioChalmers/EnzymeConstrained_humanModels), a genome-scale metabolic model of Homo sapiens: 84 reactions and 23 genes.

1. HMR_8074, EC 2.7.1.15
   ATP + deoxyribose => 2-deoxy-D-ribose-5-phosphate + ADP + H+  (cytosol)
   Genes: BABAM2

2. (No1)
   2-deoxy-D-ribose-5-phosphate [cytosol] + 0.0034014 prot_Q9Y315 [extracellular] => acetaldehyde [cytosol] + GAP [cytosol]
   Genes: DERA

3. (reversible) (No1)
   acetaldehyde [cytosol] + GAP [cytosol] + 0.0034014 prot_Q9Y315 [extracellular] => 2-deoxy-D-ribose-5-phosphate [cytosol]
   Genes: DERA

4. (reversible) (arm)
   2-deoxy-D-ribose-5-phosphate => pmet_HMR_4710_REV  (cytosol)
   Genes: PGM2 or ST20

5. (reversible) (No1)
   1.6751e-07 prot_Q96G03 [extracellular] + pmet_HMR_4710_REV [cytosol] => 2-deoxy-D-ribose-1-phosphate [cytosol]
   Genes: PGM2

6. (arm)
   2-deoxy-D-ribose-1-phosphate => pmet_HMR_4710  (cytosol)
   Genes: PGM2 or ST20

7. (No1)
   1.6751e-07 prot_Q96G03 [extracellular] + pmet_HMR_4710 [cytosol] => 2-deoxy-D-ribose-5-phosphate [cytosol]
   Genes: PGM2

8. (No2)
   pmet_HMR_4710 [cytosol] + 1.6751e-07 prot_Q9HBF5 [extracellular] => 2-deoxy-D-ribose-5-phosphate [cytosol]
   Genes: ST20

9. (reversible) (No2)
   1.6751e-07 prot_Q9HBF5 [extracellular] + pmet_HMR_4710_REV [cytosol] => 2-deoxy-D-ribose-1-phosphate [cytosol]
   Genes: ST20

10. (No1)
   GAP [cytosol] + sedoheptulose-7-phosphate [cytosol] + 1.443e-05 prot_P37837 [extracellular] => erythrose-4-phosphate [cytosol] + fructose-6-phosphate [cytosol]
   Genes: TALDO1

11. (No1)
   D-xylulose-5-phosphate [cytosol] + erythrose-4-phosphate [cytosol] + 1.1933e-05 prot_P29401 [extracellular] => fructose-6-phosphate [cytosol] + GAP [cytosol]
   Genes: TKT

12. (reversible) (No1)
   fructose-6-phosphate [cytosol] + GAP [cytosol] + 1.1933e-05 prot_P29401 [extracellular] => D-xylulose-5-phosphate [cytosol] + erythrose-4-phosphate [cytosol]
   Genes: TKT

13. (No1)
   D-xylulose-5-phosphate [cytosol] + 3.9124e-08 prot_Q96AT9 [extracellular] => ribulose-5-phosphate [cytosol]
   Genes: RPE

14. Ribulose 5-Phosphate 3-Epimerase (No1)
   2 ribulose-5-phosphate [cytosol] + 3.9124e-08 prot_Q96AT9 [extracellular] => 2 D-xylulose-5-phosphate [cytosol]
   Genes: RPE

15. (No1)
   D-xylulose-5-phosphate [cytosol] + ribose-5-phosphate [cytosol] + 1.1933e-05 prot_P29401 [extracellular] => GAP [cytosol] + sedoheptulose-7-phosphate [cytosol]
   Genes: TKT

16. (reversible) (No1)
   GAP [cytosol] + sedoheptulose-7-phosphate [cytosol] + 1.1933e-05 prot_P29401 [extracellular] => D-xylulose-5-phosphate [cytosol] + ribose-5-phosphate [cytosol]
   Genes: TKT

17. Ribulose 5-Phosphate 3-Epimerase (reversible) (No1)
   2 D-xylulose-5-phosphate [cytosol] + 3.9124e-08 prot_Q96AT9 [extracellular] => 2 ribulose-5-phosphate [cytosol]
   Genes: RPE

18. (reversible) (No1)
   ribulose-5-phosphate [cytosol] + 8.0749e-08 prot_P49247 [extracellular] => ribose-5-phosphate [cytosol]
   Genes: RPIA

19. HMR_4350, EC 2.7.1.15
   ADP + H+ + ribose-5-phosphate => ATP + ribose  (cytosol)
   Genes: BABAM2

20. (reversible), EC 2.7.1.15
   ATP + ribose => ADP + H+ + ribose-5-phosphate  (cytosol)
   Genes: BABAM2

21. (arm)
   ATP + ribose-5-phosphate => pmet_HMR_4052  (cytosol)
   Genes: PRPS2 or PRPS1

22. (No1)
   pmet_HMR_4052 [cytosol] + 0.00042088 prot_P11908 [extracellular] => AMP [cytosol] + H+ [cytosol] + PRPP [cytosol]
   Genes: PRPS2

23. (No2)
   pmet_HMR_4052 [cytosol] + 0.00042088 prot_P60891 [extracellular] => AMP [cytosol] + H+ [cytosol] + PRPP [cytosol]
   Genes: PRPS1

24. (No1)
   ribose-5-phosphate [cytosol] + 8.0749e-08 prot_P49247 [extracellular] => ribulose-5-phosphate [cytosol]
   Genes: RPIA

25. (reversible) (No1)
   ribulose-5-phosphate [cytosol] + 3.9124e-08 prot_Q96AT9 [extracellular] => D-xylulose-5-phosphate [cytosol]
   Genes: RPE

26. (reversible) (arm)
   ribose-5-phosphate => pmet_HMR_4354_REV  (cytosol)
   Genes: PGM1 or PGM2

27. (reversible) (No1)
   1.6751e-07 prot_P36871 [extracellular] + pmet_HMR_4354_REV [cytosol] => ribose-1-phosphate [cytosol]
   Genes: PGM1

28. (arm)
   ribose-1-phosphate => pmet_HMR_4354  (cytosol)
   Genes: PGM1 or PGM2

29. (No1)
   1.6751e-07 prot_P36871 [extracellular] + pmet_HMR_4354 [cytosol] => ribose-5-phosphate [cytosol]
   Genes: PGM1

30. (No2)
   1.6751e-07 prot_Q96G03 [extracellular] + pmet_HMR_4354 [cytosol] => ribose-5-phosphate [cytosol]
   Genes: PGM2

31. (reversible) (No2)
   1.6751e-07 prot_Q96G03 [extracellular] + pmet_HMR_4354_REV [cytosol] => ribose-1-phosphate [cytosol]
   Genes: PGM2

32. (arm)
   H+ + NADH + ribose => pmet_HMR_4841  (cytosol)
   Genes: ALDH3B1 or ALDH3A1 or ALDH1A3

33. (No1)
   5.2411e-06 prot_P43353 [extracellular] + pmet_HMR_4841 [cytosol] => NAD+ [cytosol] + ribitol [cytosol]
   Genes: ALDH3B1

34. (reversible) (arm)
   NAD+ + ribitol => pmet_HMR_4841_REV  (cytosol)
   Genes: ALDH3B1 or ALDH3A1 or ALDH1A3

35. (reversible) (No1)
   6.132e-06 prot_P43353 [extracellular] + pmet_HMR_4841_REV [cytosol] => H+ [cytosol] + NADH [cytosol] + ribose [cytosol]
   Genes: ALDH3B1

36. (reversible) (No2)
   6.132e-06 prot_P30838 [extracellular] + pmet_HMR_4841_REV [cytosol] => H+ [cytosol] + NADH [cytosol] + ribose [cytosol]
   Genes: ALDH3A1

37. (reversible) (No3)
   6.132e-06 prot_P47895 [extracellular] + pmet_HMR_4841_REV [cytosol] => H+ [cytosol] + NADH [cytosol] + ribose [cytosol]
   Genes: ALDH1A3

38. (No2)
   5.2411e-06 prot_P30838 [extracellular] + pmet_HMR_4841 [cytosol] => NAD+ [cytosol] + ribitol [cytosol]
   Genes: ALDH3A1

39. (No3)
   5.2411e-06 prot_P47895 [extracellular] + pmet_HMR_4841 [cytosol] => NAD+ [cytosol] + ribitol [cytosol]
   Genes: ALDH1A3

40. (reversible) (arm)
   ATP + sedoheptulose-7-phosphate => pmet_HMR_4567_REV  (cytosol)
   Genes: PFKP or PFKL or PFKM

41. (reversible) (No1)
   7.7809e-07 prot_Q01813 [extracellular] + pmet_HMR_4567_REV [cytosol] => ADP [cytosol] + H+ [cytosol] + sedoheptulose-1,7-bisphosphate [cytosol]
   Genes: PFKP

42. (arm)
   ADP + H+ + sedoheptulose-1,7-bisphosphate => pmet_HMR_4567  (cytosol)
   Genes: PFKP or PFKL or PFKM

43. (No1)
   7.7809e-07 prot_Q01813 [extracellular] + pmet_HMR_4567 [cytosol] => ATP [cytosol] + sedoheptulose-7-phosphate [cytosol]
   Genes: PFKP

44. (reversible) (arm)
   sedoheptulose-7-phosphate + UTP => pmet_HMR_4568_REV  (cytosol)
   Genes: PFKP or PFKL or PFKM

45. (reversible) (No1)
   7.7809e-07 prot_Q01813 [extracellular] + pmet_HMR_4568_REV [cytosol] => H+ [cytosol] + sedoheptulose-1,7-bisphosphate [cytosol] + UDP [cytosol]
   Genes: PFKP

46. (arm)
   H+ + sedoheptulose-1,7-bisphosphate + UDP => pmet_HMR_4568  (cytosol)
   Genes: PFKP or PFKL or PFKM

47. (No1)
   7.7809e-07 prot_Q01813 [extracellular] + pmet_HMR_4568 [cytosol] => sedoheptulose-7-phosphate [cytosol] + UTP [cytosol]
   Genes: PFKP

48. (No2)
   7.7809e-07 prot_P17858 [extracellular] + pmet_HMR_4568 [cytosol] => sedoheptulose-7-phosphate [cytosol] + UTP [cytosol]
   Genes: PFKL

49. (No3)
   7.7809e-07 prot_P08237 [extracellular] + pmet_HMR_4568 [cytosol] => sedoheptulose-7-phosphate [cytosol] + UTP [cytosol]
   Genes: PFKM

50. (reversible) (No2)
   7.7809e-07 prot_P17858 [extracellular] + pmet_HMR_4568_REV [cytosol] => H+ [cytosol] + sedoheptulose-1,7-bisphosphate [cytosol] + UDP [cytosol]
   Genes: PFKL

51. (reversible) (No3)
   7.7809e-07 prot_P08237 [extracellular] + pmet_HMR_4568_REV [cytosol] => H+ [cytosol] + sedoheptulose-1,7-bisphosphate [cytosol] + UDP [cytosol]
   Genes: PFKM

52. (No2)
   7.7809e-07 prot_P17858 [extracellular] + pmet_HMR_4567 [cytosol] => ATP [cytosol] + sedoheptulose-7-phosphate [cytosol]
   Genes: PFKL

53. (No3)
   7.7809e-07 prot_P08237 [extracellular] + pmet_HMR_4567 [cytosol] => ATP [cytosol] + sedoheptulose-7-phosphate [cytosol]
   Genes: PFKM

54. (reversible) (No2)
   7.7809e-07 prot_P17858 [extracellular] + pmet_HMR_4567_REV [cytosol] => ADP [cytosol] + H+ [cytosol] + sedoheptulose-1,7-bisphosphate [cytosol]
   Genes: PFKL

55. (reversible) (No3)
   7.7809e-07 prot_P08237 [extracellular] + pmet_HMR_4567_REV [cytosol] => ADP [cytosol] + H+ [cytosol] + sedoheptulose-1,7-bisphosphate [cytosol]
   Genes: PFKM

56. (reversible) (No1)
   erythrose-4-phosphate [cytosol] + fructose-6-phosphate [cytosol] + 1.443e-05 prot_P37837 [extracellular] => GAP [cytosol] + sedoheptulose-7-phosphate [cytosol]
   Genes: TALDO1

57. (No1)
   glucose-6-phosphate [endoplasmic reticulum] + NADP+ [endoplasmic reticulum] + 1.1067e-06 prot_P11413 [extracellular] => glucono-1,5-lactone-6-phosphate [endoplasmic reticulum] + H+ [endoplasmic reticulum] + NADPH [endoplasmic reticulum]
   Genes: G6PD

58. (arm)
   glucono-1,5-lactone-6-phosphate + H2O => pmet_HMR_4623  (endoplasmic reticulum)
   Genes: H6PD or PGLS

59. (No1)
   pmet_HMR_4623 [endoplasmic reticulum] + 1.8181e-07 prot_O95479 [extracellular] => 6-phospho-D-gluconate [endoplasmic reticulum] + H+ [endoplasmic reticulum]
   Genes: H6PD

60. (No1)
   6-phospho-D-gluconate [endoplasmic reticulum] + NADP+ [endoplasmic reticulum] + 3.8052e-06 prot_P52209 [extracellular] => CO2 [endoplasmic reticulum] + NADPH [endoplasmic reticulum] + ribulose-5-phosphate [endoplasmic reticulum]
   Genes: PGD

61. (reversible) (No1)
   ribulose-5-phosphate [endoplasmic reticulum] + 8.0749e-08 prot_P49247 [extracellular] => ribose-5-phosphate [endoplasmic reticulum]
   Genes: RPIA

62. (No1)
   ribose-5-phosphate [endoplasmic reticulum] + 8.0749e-08 prot_P49247 [extracellular] => ribulose-5-phosphate [endoplasmic reticulum]
   Genes: RPIA

63. (No2)
   pmet_HMR_4623 [endoplasmic reticulum] + 1.8181e-07 prot_O95336 [extracellular] => 6-phospho-D-gluconate [endoplasmic reticulum] + H+ [endoplasmic reticulum]
   Genes: PGLS

64. (arm)
   glucono-1,5-lactone-6-phosphate + H+ + NADH => pmet_HMR_8653  (endoplasmic reticulum)
   Genes: H6PD or PGLS

65. (No1)
   1.8181e-07 prot_O95479 [extracellular] + pmet_HMR_8653 [endoplasmic reticulum] => glucose-6-phosphate [endoplasmic reticulum] + NAD+ [endoplasmic reticulum]
   Genes: H6PD

66. (reversible) (arm)
   glucose-6-phosphate + NAD+ => pmet_HMR_8653_REV  (endoplasmic reticulum)
   Genes: H6PD or PGLS

67. (reversible) (No1)
   5.3316e-10 prot_O95479 [extracellular] + pmet_HMR_8653_REV [endoplasmic reticulum] => glucono-1,5-lactone-6-phosphate [endoplasmic reticulum] + H+ [endoplasmic reticulum] + NADH [endoplasmic reticulum]
   Genes: H6PD

68. (reversible) (No2)
   1.8181e-07 prot_O95336 [extracellular] + pmet_HMR_8653_REV [endoplasmic reticulum] => glucono-1,5-lactone-6-phosphate [endoplasmic reticulum] + H+ [endoplasmic reticulum] + NADH [endoplasmic reticulum]
   Genes: PGLS

69. (No2)
   1.8181e-07 prot_O95336 [extracellular] + pmet_HMR_8653 [endoplasmic reticulum] => glucose-6-phosphate [endoplasmic reticulum] + NAD+ [endoplasmic reticulum]
   Genes: PGLS

70. (No1)
   glucono-1,5-lactone-6-phosphate [cytosol] + H+ [cytosol] + NADPH [cytosol] + 4.8648e-07 prot_P11413 [extracellular] => glucose-6-phosphate [cytosol] + NADP+ [cytosol]
   Genes: G6PD

71. Glucose 6-Phosphate Dehydrogenase (No1)
   3 glucose-6-phosphate [cytosol] + 3 NADP+ [cytosol] + 3.3201e-06 prot_P11413 [extracellular] => 3 glucono-1,5-lactone-6-phosphate [cytosol] + 3 H+ [cytosol] + 3 NADPH [cytosol]
   Genes: G6PD

72. (arm)
   glucono-1,5-lactone-6-phosphate + H2O => pmet_HMR_4625  (cytosol)
   Genes: H6PD or PGLS

73. (No1)
   1.8181e-07 prot_O95479 [extracellular] + pmet_HMR_4625 [cytosol] => 6-phospho-D-gluconate [cytosol] + H+ [cytosol]
   Genes: H6PD

74. (No1)
   6-phospho-D-gluconate [cytosol] + NADP+ [cytosol] + 3.8052e-06 prot_P52209 [extracellular] => CO2 [cytosol] + NADPH [cytosol] + ribulose-5-phosphate [cytosol]
   Genes: PGD

75. (arm)
   6-phospho-D-gluconate + ADP + H+ => pmet_HMR_4476  (cytosol)
   Genes: SAT1 or SAT2

76. (No1)
   pmet_HMR_4476 [cytosol] + 4.9383e-06 prot_P21673 [extracellular] => ATP [cytosol] + D-gluconic acid [cytosol]
   Genes: SAT1

77. (reversible) (arm)
   ATP + D-gluconic acid => pmet_HMR_4476_REV  (cytosol)
   Genes: SAT1 or SAT2

78. (reversible) (No1)
   4.9383e-06 prot_P21673 [extracellular] + pmet_HMR_4476_REV [cytosol] => 6-phospho-D-gluconate [cytosol] + ADP [cytosol] + H+ [cytosol]
   Genes: SAT1

79. Phosphogluconate Dehydrogenase (No1)
   3 6-phospho-D-gluconate [cytosol] + 3 NADP+ [cytosol] + 1.1416e-05 prot_P52209 [extracellular] => 3 CO2 [cytosol] + 3 NADPH [cytosol] + 3 ribulose-5-phosphate [cytosol]
   Genes: PGD

80. (reversible) (No2)
   4.9383e-06 prot_Q96F10 [extracellular] + pmet_HMR_4476_REV [cytosol] => 6-phospho-D-gluconate [cytosol] + ADP [cytosol] + H+ [cytosol]
   Genes: SAT2

81. (No2)
   pmet_HMR_4476 [cytosol] + 4.9383e-06 prot_Q96F10 [extracellular] => ATP [cytosol] + D-gluconic acid [cytosol]
   Genes: SAT2

82. (No2)
   1.8181e-07 prot_O95336 [extracellular] + pmet_HMR_4625 [cytosol] => 6-phospho-D-gluconate [cytosol] + H+ [cytosol]
   Genes: PGLS

83. 6-Phosphogluconolactonase (No1)
   3 glucono-1,5-lactone-6-phosphate [cytosol] + 3 H2O [cytosol] + 1.8181e-07 prot_O95336 [extracellular] => 3 6-phospho-D-gluconate [cytosol] + 3 H+ [cytosol]
   Genes: PGLS

84. (reversible) (No1)
   glucose-6-phosphate [cytosol] + NADP+ [cytosol] + 1.1067e-06 prot_P11413 [extracellular] => glucono-1,5-lactone-6-phosphate [cytosol] + H+ [cytosol] + NADPH [cytosol]
   Genes: G6PD

Subsystem: Pentose phosphate pathway